A KEGG organism pathway
Organism: Saccharolobus solfataricus SARC-B (Prokaryotes > Archaea > Thermoproteota > Saccharolobus)
Projected from a reference pathway through KEGG orthologs, so not all of it need apply to this organism.

## Reactions
* D-Ribose 5-phosphate + D-Glyceraldehyde 3-phosphate + L-Glutamine => Pyridoxal phosphate. D-Ribose 5-phosphate + D-Glyceraldehyde 3-phosphate + L-Glutamine <=> Pyridoxal phosphate + L-Glutamate + 3 H2O + Orthophosphate (R10089, EC 4.3.3.6). Catalysed by pyridoxal 5'-phosphate synthase pdxS subunit: pdxS (SULB_1666); pyridoxal 5'-phosphate synthase pdxT subunit: pdxT (SULB_1667).
* O-Phospho-4-hydroxy-L-threonine => 4-Hydroxy-L-threonine. O-Phospho-4-hydroxy-L-threonine + H2O <=> 4-Hydroxy-L-threonine + Orthophosphate (R05086, EC 4.2.3.1). Catalysed by threonine synthase: SULB_1516, SULB_1895.

Name of this pathway: Vitamin B6 metabolism - Saccharolobus solfataricus SARC-B
KEGG pathway ssol00750
Class: Metabolism > Metabolism of cofactors and vitamins

## Modules complete in this genome
* Pyridoxal phosphate biosynthesis, R5P + glyceraldehyde-3P + glutamine => pyridoxal-P (M00916)
